One subsystem of AGORA2 Campylobacter coli 2548, a genome-scale metabolic model of Campylobacter coli 2548, version 2.01: 30 reactions and 20 genes.

1. 3-deoxy-D-manno-octulosonic-acid 8-phosphate synthease, reversible, EC 2.5.1.55
   D-Arabinose 5-phosphate + Water + Phosphoenolpyruvate <=> 3-Deoxy-D-manno-octulosonate 8-phosphate + hydrogenphosphate  (cytosol)
   Genes: CCO105_RS06755
   MetaNetX MNXR3176

2. 3-deoxy-manno-octulosonate-8-phosphatase, EC 3.1.3.45
   Water + 3-Deoxy-D-manno-octulosonate 8-phosphate => 3-Deoxy-D-manno-2-octulosonate + hydrogenphosphate  (cytosol)
   Genes: FOC43_RS04305 [WP_002776387.1] or CCO105_RS08030
   MetaNetX MNXR3175

3. 3-deoxy-manno-octulosonate cytidylyltransferase, EC 2.7.7.38
   CTP + 3-Deoxy-D-manno-2-octulosonate => CMP-3-deoxy-D-manno-octulosonate + Diphosphate  (cytosol)
   Genes: (kdsB [WP_002789166.1] or CCO105_RS00325) or (CCO105_RS02520 or WP_002780542.1)
   MetaNetX MNXR69298

4. 3-deoxy-D-manno-octulosonic acid transferase, EC 2.4.99.13
   CMP-3-deoxy-D-manno-octulosonate + KDO-lipid IV(A) <=> CMP + proton + KDO(2)-lipid IV(A)  (cytosol)
   MetaNetX MNXR3620

5. Endotoxin Synthesis (lauroyl transferase), EC 2.3.1.-
   Dodecanoyl-ACP (n-C12:0ACP) + KDO(2)-lipid IV(A) => acyl carrier protein + KDO(2)-lipid IV(A) with laurate  (cytosol)
   Genes: CCO105_RS05610
   MetaNetX MNXR37169

6. Endotoxin Synthesis (myristoyl transferase), EC 2.3.1.-
   KDO(2)-lipid IV(A) with laurate + Myristoyl-ACP (n-C14:0ACP) => acyl carrier protein + KDO(2)-lipid (A)  (cytosol)
   MetaNetX MNXR26675

7. heptosyltransferase I (LPS core synthesis), EC 2.4.1.-
   ADP-L-glycero-D-manno-heptose + KDO(2)-lipid (A) => ADP + proton + heptosyl-kdo2-lipidA  (cytosol)
   Genes: CCO105_RS05615 or WP_002787741.1
   MetaNetX MNXR2941

8. heptosyltransferase II (LPS core synthesis), EC 2.4.1.-
   ADP-L-glycero-D-manno-heptose + heptosyl-kdo2-lipidA => ADP + proton + heptosyl-heptosyl-kdo2-lipidA  (cytosol)
   Genes: CCO105_RS05555
   MetaNetX MNXR2942

9. LPS heptose kinase I (LPS core synthesis), EC 2.7.1.166
   ATP + heptosyl-heptosyl-kdo2-lipidA => ADP + proton + phospho-heptosyl-heptosyl-kdo2-lipidA  (cytosol)
   MetaNetX MNXR69227

10. heptosyltransferase III (LPS core synthesis), EC 2.4.1.-
   ADP-L-glycero-D-manno-heptose + phospho-heptosyl-heptosyl-kdo2-lipidA => ADP + proton + heptosyl-phospho-heptosyl-heptosyl-kdo2-lipidA  (cytosol)
   MetaNetX MNXR83108

11. LPS heptose kinase II (LPS core synthesis), EC 2.7.1.167
   ATP + heptosyl-phospho-heptosyl-heptosyl-kdo2-lipidA => ADP + proton + phospho-heptosyl-phospho-heptosyl-heptosyl-kdo2-lipidA  (cytosol)
   MetaNetX MNXR69228

12. 3-deoxy-D-manno-octulosonic acid transferase III (LPS core biosynthesis), EC 2.4.99.12
   CMP-3-deoxy-D-manno-octulosonate + phospho-heptosyl-phospho-heptosyl-heptosyl-kdo2-lipidA => CMP + proton + kdo-phospho-heptosyl-phospho-heptosyl-heptosyl-kdo2-lipidA  (cytosol)
   MetaNetX MNXR69478

13. rhamnosyltransferase I (LPS core biosynthesis), EC 2.4.1.-
   dTDP-L-rhamnose + kdo-phospho-heptosyl-phospho-heptosyl-heptosyl-kdo2-lipidA => dTDP + proton + inner core oligosaccharide lipid A (E coli)  (cytosol)
   MetaNetX MNXR94267

14. glucosyltransferase I (LPS core synthesis), EC 2.4.1.-
   inner core oligosaccharide lipid A (E coli) + UDPglucose => glucosyl-inner core oligosaccharide lipid A + proton + UDP  (cytosol)
   MetaNetX MNXR94192

15. galactosyltransferase I (LPS core synthesis), EC 2.4.1.-
   glucosyl-inner core oligosaccharide lipid A + UDPglucose => galactosyl-glucosyl-inner core oligosaccharide lipid A + proton + UDP  (cytosol)
   MetaNetX MNXR69104

16. glucosyltransferase II (LPS core synthesis), EC 2.4.1.-
   galactosyl-glucosyl-inner core oligosaccharide lipid A + UDPglucose => glucosyl-galactosyl-glucosyl-inner core oligosaccharide lipid A + proton + UDP  (cytosol)
   MetaNetX MNXR69158

17. glucosyltransferase III (LPS core synthesis), EC 2.4.1.-
   glucosyl-galactosyl-glucosyl-inner core oligosaccharide lipid A + UDPglucose => glucosyl-glucosyl-galactosyl-glucosyl-inner core oligosaccharide lipid A + proton + UDP  (cytosol)
   MetaNetX MNXR69159

18. heptosyltransferase IV (LPS core synthesis), EC 2.4.1.56
   ADP-L-glycero-D-manno-heptose + glucosyl-glucosyl-galactosyl-glucosyl-inner core oligosaccharide lipid A => ADP + core oligosaccharide lipid A + proton  (cytosol)
   MetaNetX MNXR83109

19. 3-deoxy-D-manno-octulosonic acid transferase, EC 2.4.99.12
   CMP-3-deoxy-D-manno-octulosonate + 2,3,23-Tetrakis(beta-hydroxymyristoyl)-D-glucosaminyl-1,6-beta-D-glucosamine 1,4-bisphosphate => CMP + proton + KDO-lipid IV(A)  (cytosol)
   MetaNetX MNXR3619

20. sedoheptulose 7-phosphate isomerase (reversible), EC 5.3.1.-
   Sedoheptulose 7-phosphate <=> D-Glycero-D-manno-heptose 7-phosphate  (cytosol)
   MetaNetX MNXR19002

21. D-glycero-D-manno-heptose 7-phosphate kinase, EC 2.7.1.167, 2.7.7.70
   ATP + D-Glycero-D-manno-heptose 7-phosphate => ADP + D-Glycero-D-manno-heptose 1,7-bisphosphate + proton  (cytosol)
   MetaNetX MNXR58824

22. D-glycero-D-manno-heptose 1,7-bisphosphate phosphatase, EC 3.1.3.82, 3.1.3.83
   D-Glycero-D-manno-heptose 1,7-bisphosphate + Water => D-Glycero-D-manno-heptose 1-phosphate + hydrogenphosphate  (cytosol)
   Genes: CCO105_RS05535
   MetaNetX MNXR2786

23. D-glycero-D-manno-hepose 1-phosphate adenyltransferase, EC 2.7.1.167, 2.7.7.70
   ATP + D-Glycero-D-manno-heptose 1-phosphate + proton => ADP-D-glycero-D-manno-heptose + Diphosphate  (cytosol)
   MetaNetX MNXR74523

24. ADP-D-glycero-D-manno-heptose epimerase, EC 5.1.3.20
   ADP-D-glycero-D-manno-heptose => ADP-L-glycero-D-manno-heptose  (cytosol)
   Genes: CCO105_RS05540
   MetaNetX MNXR74422

25. dTDP-4-dehydrorhamnose reductase, reversible, EC 1.1.1.133
   dTDP-4-dehydro-6-deoxy-L-mannose(2-) + proton + Nicotinamide adenine dinucleotide phosphate - reduced <=> dTDP-L-rhamnose + Nicotinamide adenine dinucleotide phosphate  (cytosol)
   MetaNetX MNXR69950

26. UDP-3-O-acetylglucosamine deacetylase, EC 3.5.1.108
   Water + UDP-3-O-(3-hydroxytetradecanoyl)-N-acetylglucosamine => Acetate + UDP-3-O-(3-hydroxytetradecanoyl)-D-glucosamine  (cytosol)
   Genes: lpxC [WP_002778660.1] or CCO105_RS00770
   MetaNetX MNXR56025

27. UDP-3-O-(3-hydroxymyristoyl)glucosamine acyltransferase, EC 2.3.1.191
   (R)-3-Hydroxytetradecanoyl-[acyl-carrier protein] + UDP-3-O-(3-hydroxytetradecanoyl)-D-glucosamine => acyl carrier protein + proton + UDP-2,3-bis(3-hydroxytetradecanoyl)glucosamine  (cytosol)
   Genes: CCO105_RS02680
   MetaNetX MNXR38093

28. Lipid A disaccaride synthase, EC 2.4.1.182
   2,3-Bis(3-hydroxytetradecanoyl)-beta-D-glucosaminyl 1-phosphate + UDP-2,3-bis(3-hydroxytetradecanoyl)glucosamine => proton + Lipid A Disaccharide + UDP  (cytosol)
   Genes: WP_002778080.1 or CCO105_RS04380
   MetaNetX MNXR55674

29. Tetraacyldisaccharide 4kinase, EC 2.7.1.130
   ATP + Lipid A Disaccharide => ADP + proton + 2,3,23-Tetrakis(beta-hydroxymyristoyl)-D-glucosaminyl-1,6-beta-D-glucosamine 1,4-bisphosphate  (cytosol)
   Genes: WP_002789165.1 or CCO105_RS00335
   MetaNetX MNXR5010

30. UDP-sugar hydrolase, EC 3.6.1.45
   Water + UDP-2,3-bis(3-hydroxytetradecanoyl)glucosamine => 2 proton + 2,3-Bis(3-hydroxytetradecanoyl)-beta-D-glucosaminyl 1-phosphate + UMP  (cytosol)
   MetaNetX MNXR5314

Subsystem: Lipopolysaccharide biosynthesis